Nucleotide metabolism - Bifidobacterium indicum
KEGG pathway bii01232
Organism: Bifidobacterium indicum (Prokaryotes > Bacteria > Actinomycetota > Bifidobacterium)
Projected from a reference pathway through KEGG orthologs, so not all of it need apply to this organism.
Class: Pathway map

Guanine ribonucleotide biosynthesis, IMP => GDP,GTP (module M00050, partly present):
Step 1: IMP => Xanthosine 5'-phosphate. IMP + NAD+ + H2O <=> Xanthosine 5'-phosphate + NADH + H+ (R01130, EC 1.1.1.205). Catalysed by IMP dehydrogenase: BINDI_0555, BINDI_0991.
Step 2: Xanthosine 5'-phosphate => GMP. ATP + Xanthosine 5'-phosphate + Ammonia <=> AMP + Diphosphate + GMP (R01230, EC 6.3.5.2). Catalysed by GMP synthase (glutamine-hydrolysing): BINDI_0719. Alternatively: ATP + Xanthosine 5'-phosphate + L-Glutamine + H2O <=> AMP + Diphosphate + GMP + L-Glutamate (R01231, EC 6.3.5.2). Catalysed by GMP synthase (glutamine-hydrolysing): BINDI_0719.
Step 3: GMP <=> GDP. ATP + GMP <=> ADP + GDP (R00332, EC 2.7.4.8). Catalysed by guanylate kinase: BINDI_0889.
Step 4: GDP <=> GTP. Reaction R00330. No gene is listed for this step.

Deoxyribonucleotide biosynthesis, ADP/GDP/CDP/UDP => dATP/dGTP/dCTP/dUTP (module M00053, partly present):
Step 1: ADP => dADP. dADP + Thioredoxin disulfide + H2O <=> Thioredoxin + ADP (R02017, EC 1.17.4.1). Catalysed by ribonucleoside-diphosphate reductase alpha chain: BINDI_1121; ribonucleoside-diphosphate reductase beta chain: BINDI_1120, BINDI_1123.
Step 2: dADP <=> dATP. Reaction R01137. No gene is listed for this step.
Step 3: New starting compound: GDP => dGDP. dGDP + Thioredoxin disulfide + H2O <=> GDP + Thioredoxin (R02019, EC 1.17.4.1). Catalysed by ribonucleoside-diphosphate reductase alpha chain: BINDI_1121; ribonucleoside-diphosphate reductase beta chain: BINDI_1120, BINDI_1123.
Step 4: dGDP <=> dGTP. Reaction R01857. No gene is listed for this step.
Step 5: New starting compound: CDP => dCDP. dCDP + Thioredoxin disulfide + H2O <=> Thioredoxin + CDP (R02024, EC 1.17.4.1). Catalysed by ribonucleoside-diphosphate reductase alpha chain: BINDI_1121; ribonucleoside-diphosphate reductase beta chain: BINDI_1120, BINDI_1123.
Step 6: dCDP <=> dCTP. Reaction R02326. No gene is listed for this step.
Step 7: New starting compound: UDP <=> dUDP. dUDP + Thioredoxin disulfide + H2O <=> Thioredoxin + UDP (R02018, EC 1.17.4.1). Catalysed by ribonucleoside-diphosphate reductase alpha chain: BINDI_1121; ribonucleoside-diphosphate reductase beta chain: BINDI_1120, BINDI_1123.
Step 8: dUDP <=> dUTP. Reaction R02331. No gene is listed for this step.

Pyrimidine deoxyribonucleotide biosynthesis, UDP => dTTP (module M00938, partly present):
Step 1: UDP <=> dUDP. Reaction R02018 (BINDI_1121, BINDI_1120, BINDI_1123), as in step 7 of module M00053.
Step 2: dUDP <=> dUTP. Reaction R02331. No gene is listed for this step.
Step 3: dUTP => dUMP. dUTP + H2O <=> dUMP + Diphosphate (R02100, EC 3.6.1.23). Catalysed by dUTP diphosphatase: BINDI_0493.
Step 4: dUMP => dTMP. dUMP + 5,10-Methylenetetrahydrofolate <=> Dihydrofolate + dTMP (R02101, EC 2.1.1.45). Catalysed by thymidylate synthase: BINDI_1017.
Step 5: dTMP => dTDP. ATP + dTMP <=> ADP + dTDP (R02094, EC 2.7.4.9). Catalysed by dTMP kinase: BINDI_1245.
Step 6: dTDP <=> dTTP. Reaction R02093. No gene is listed for this step.

Adenine ribonucleotide degradation, AMP => Urate (module M00958, partly present):
Step 1: AMP => IMP. Reaction R00181. No gene is listed for this step.
Step 2: IMP => Inosine. IMP + H2O <=> Inosine + Orthophosphate (R01126, EC 3.1.3.5). Catalysed by 5'-nucleotidase: BINDI_0532.
Step 3: From the substrate of step 1: AMP => Adenosine. AMP + H2O <=> Adenosine + Orthophosphate (R00183, EC 3.1.3.5). Catalysed by 5'-nucleotidase: BINDI_0532.
Step 4: Adenosine => Inosine. Adenosine + H2O <=> Inosine + Ammonia (R01560, EC 3.5.4.4). Catalysed by purine-nucleoside/S-methyl-5'-thioadenosine phosphorylase / adenosine deaminase: BINDI_1154.
Step 5: Inosine <=> Hypoxanthine. Inosine + Orthophosphate <=> Hypoxanthine + alpha-D-Ribose 1-phosphate (R01863, EC 2.4.2.1). Catalysed by purine-nucleoside/S-methyl-5'-thioadenosine phosphorylase / adenosine deaminase: BINDI_1154.
Step 6: Hypoxanthine => Xanthine. Reaction R01768 or R01769. No gene is listed for this step.
Step 7: Xanthine => Urate. Reaction R02103 or R02107. No gene is listed for this step.

Adenine ribonucleotide biosynthesis, IMP => ADP,ATP (module M00049, partly present):
Step 1: IMP => N6-(1,2-Dicarboxyethyl)-AMP. GTP + IMP + L-Aspartate <=> GDP + Orthophosphate + N6-(1,2-Dicarboxyethyl)-AMP (R01135, EC 6.3.4.4). Catalysed by adenylosuccinate synthase: BINDI_1335.
Step 2: N6-(1,2-Dicarboxyethyl)-AMP => AMP. N6-(1,2-Dicarboxyethyl)-AMP <=> Fumarate + AMP (R01083, EC 4.3.2.2). Catalysed by adenylosuccinate lyase: BINDI_0875.
Step 3: AMP <=> ADP. ATP + AMP <=> 2 ADP (R00127, EC 2.7.4.3). Catalysed by adenylate kinase: BINDI_1079.
Step 4: ADP <=> ATP. Reaction R00331. No gene is listed for this step.

Pyrimidine ribonucleotide biosynthesis, UMP => UDP/UTP,CDP/CTP (module M00052, partly present):
Step 1: UMP <=> UDP. ATP + UMP <=> ADP + UDP (R00158, EC 2.7.4.22). Catalysed by uridylate kinase: BINDI_0562.
Step 2: UDP <=> UTP. Reaction R00156. No gene is listed for this step.
Step 3: UTP => CTP. ATP + UTP + Ammonia <=> ADP + Orthophosphate + CTP (R00571, EC 6.3.4.2). Catalysed by CTP synthase: BINDI_0700. Alternatively: ATP + UTP + L-Glutamine + H2O <=> ADP + Orthophosphate + CTP + L-Glutamate (R00573, EC 6.3.4.2). Catalysed by CTP synthase: BINDI_0700.
Step 4: CTP <=> CDP. Reaction R00570. No gene is listed for this step.

Guanine ribonucleotide degradation, GMP => Urate (module M00959, partly present):
Step 1: GMP => Guanosine. GMP + H2O <=> Guanosine + Orthophosphate (R01227, EC 3.1.3.5). Catalysed by 5'-nucleotidase: BINDI_0532.
Step 2: Guanosine <=> Guanine. Guanosine + Orthophosphate <=> Guanine + alpha-D-Ribose 1-phosphate (R02147, EC 2.4.2.1). Catalysed by purine-nucleoside/S-methyl-5'-thioadenosine phosphorylase / adenosine deaminase: BINDI_1154.
Step 3: Guanine => Xanthine. Reaction R01676. No gene is listed for this step.
Step 4: Xanthine => Urate. Reaction R02103 or R02107. No gene is listed for this step.

Further reactions:
- Adenine <=> AMP. AMP + Diphosphate <=> Adenine + 5-Phospho-alpha-D-ribose 1-diphosphate (R00190, EC 2.4.2.7). Catalysed by adenine phosphoribosyltransferase: BINDI_0617.
- Hypoxanthine => IMP. IMP + Diphosphate <=> Hypoxanthine + 5-Phospho-alpha-D-ribose 1-diphosphate (R01132, EC 2.4.2.8). Catalysed by hypoxanthine phosphoribosyltransferase: BINDI_1006.
- dGTP => Deoxyguanosine. dGTP + H2O <=> Deoxyguanosine + Triphosphate (R01856, EC 3.1.5.1). Catalysed by dGTPase: BINDI_0956.
- dGMP => Deoxyguanosine. dGMP + H2O <=> Deoxyguanosine + Orthophosphate (R01968, EC 3.1.3.5). Catalysed by 5'-nucleotidase: BINDI_0532.
- Guanine => GMP. GMP + Diphosphate <=> Guanine + 5-Phospho-alpha-D-ribose 1-diphosphate (R01229, EC 2.4.2.22, 2.4.2.8). Catalysed by hypoxanthine phosphoribosyltransferase: BINDI_1006; xanthine phosphoribosyltransferase: BINDI_0718.
- dGMP <=> dGDP. ATP + dGMP <=> ADP + dGDP (R02090, EC 2.7.4.8). Catalysed by guanylate kinase: BINDI_0889.
- Uracil => UMP. UMP + Diphosphate <=> Uracil + 5-Phospho-alpha-D-ribose 1-diphosphate (R00966, EC 2.4.2.9). Catalysed by uracil phosphoribosyltransferase: BINDI_1273.
- UMP => Uridine. UMP + H2O <=> Uridine + Orthophosphate (R00963, EC 3.1.3.5). Catalysed by 5'-nucleotidase: BINDI_0532.
- CMP => Cytidine. CMP + H2O <=> Cytidine + Orthophosphate (R00511, EC 3.1.3.5). Catalysed by 5'-nucleotidase: BINDI_0532.
- dUMP => dUDP. ATP + dUMP <=> ADP + dUDP (R02098, EC 2.7.4.9). Catalysed by dTMP kinase: BINDI_1245.
- dUMP => Deoxyuridine. dUMP + H2O <=> Deoxyuridine + Orthophosphate (R02102, EC 3.1.3.5). Catalysed by 5'-nucleotidase: BINDI_0532.
- dCMP => Deoxycytidine. dCMP + H2O <=> Deoxycytidine + Orthophosphate (R01664, EC 3.1.3.5). Catalysed by 5'-nucleotidase: BINDI_0532.
- dCTP => dUTP. dCTP + H2O <=> dUTP + Ammonia (R02325, EC 3.5.4.13). Catalysed by dCTP deaminase: BINDI_1340.
- dTMP => Thymidine. dTMP + H2O <=> Thymidine + Orthophosphate (R01569, EC 3.1.3.5). Catalysed by 5'-nucleotidase: BINDI_0532.
- dTTP => dTMP. dTTP + H2O <=> dTMP + Diphosphate (R11323, EC 3.6.1.-). Catalysed by nucleoside triphosphate pyrophosphatase: BINDI_1175.
- Adenosine <=> Adenine. Adenosine + Orthophosphate <=> Adenine + alpha-D-Ribose 1-phosphate (R01561, EC 2.4.2.1). Catalysed by purine-nucleoside/S-methyl-5'-thioadenosine phosphorylase / adenosine deaminase: BINDI_1154.
- Xanthine => Xanthosine 5'-phosphate. Xanthosine 5'-phosphate + Diphosphate <=> Xanthine + 5-Phospho-alpha-D-ribose 1-diphosphate (R02142, EC 2.4.2.22, 2.4.2.8). Catalysed by hypoxanthine phosphoribosyltransferase: BINDI_1006; xanthine phosphoribosyltransferase: BINDI_0718.
- Xanthosine 5'-phosphate => Xanthosine. Xanthosine 5'-phosphate + H2O <=> Xanthosine + Orthophosphate (R02719, EC 3.1.3.5). Catalysed by 5'-nucleotidase: BINDI_0532.
- ATP => dATP. ATP + Formate <=> dATP + CO2 + H2O (R11634, EC 1.1.98.6). Catalysed by ribonucleoside-triphosphate reductase (formate): BINDI_0177.
- GTP => dGTP. GTP + Formate <=> dGTP + CO2 + H2O (R11633, EC 1.1.98.6). Catalysed by ribonucleoside-triphosphate reductase (formate): BINDI_0177.
- UTP => UMP. UTP + H2O <=> UMP + Diphosphate (R00662, EC 3.6.1.-). Catalysed by nucleoside triphosphate pyrophosphatase: BINDI_1175.
- UTP => dUTP. UTP + Formate <=> dUTP + CO2 + H2O (R11635, EC 1.1.98.6). Catalysed by ribonucleoside-triphosphate reductase (formate): BINDI_0177.
- CTP => CMP. CTP + H2O <=> CMP + Diphosphate (R00515, EC 3.6.1.-). Catalysed by nucleoside triphosphate pyrophosphatase: BINDI_1175.
- CTP => dCTP. CTP + Formate <=> dCTP + CO2 + H2O (R11636, EC 1.1.98.6). Catalysed by ribonucleoside-triphosphate reductase (formate): BINDI_0177.
- XTP => Xanthosine 5'-phosphate. XTP + H2O <=> Xanthosine 5'-phosphate + Diphosphate (R02720, EC 3.6.1.66). Catalysed by XTP/dITP diphosphohydrolase: BINDI_0231.
- dITP => 2'-Deoxyinosine 5'-phosphate. dITP + H2O <=> 2'-Deoxyinosine 5'-phosphate + Diphosphate (R03531, EC 3.6.1.66). Catalysed by XTP/dITP diphosphohydrolase: BINDI_0231.
- 2'-Deoxyinosine 5'-phosphate => Deoxyinosine. 2'-Deoxyinosine 5'-phosphate + H2O <=> Deoxyinosine + Orthophosphate (R12958, EC 3.1.3.5). Catalysed by 5'-nucleotidase: BINDI_0532.
- dAMP <=> dADP. ATP + dAMP <=> ADP + dADP (R01547, EC 2.7.4.3). Catalysed by adenylate kinase: BINDI_1079.
- dAMP => Deoxyadenosine. dAMP + H2O <=> Deoxyadenosine + Orthophosphate (R02088, EC 3.1.3.5). Catalysed by 5'-nucleotidase: BINDI_0532.
